GCA_003479805.1 (dienerlab/2026_strain_course): glucose and glucose-1-phosphate degradation
Organism: an organism or community that the file does not name
42 reactions and 1 gene.

1. ATP:D-glucose 6-phosphotransferase (rxn00216_c0), EC 2.7.1.1, 2.7.1.2
   ATP + D-Glucose => H+ + ADP + D-glucose-6-phosphate  (cytosol)

2. alpha-D-Glucose 1-phosphate 1,6-phosphomutase (rxn00704_c0), EC 5.4.2.2
   Glucose-1-phosphate <=> D-glucose-6-phosphate  (cytosol)
   Genes: QUHV01000001_1_7

3. ITP:D-glucose 6-phosphotransferase (rxn00518_c0), EC 2.7.1.1, 2.7.1.2
   D-Glucose + ITP => H+ + D-glucose-6-phosphate + IDP  (cytosol)

4. ATP:D-fructose 6-phosphotransferase (rxn00547_c0), EC 2.7.1.4
   ATP + D-Fructose => H+ + ADP + D-fructose-6-phosphate  (cytosol)

5. ITP:D-fructose 6-phosphotransferase (rxn00635_c0), EC 2.7.1.1, 2.7.1.2
   ITP + D-Fructose => H+ + IDP + D-fructose-6-phosphate  (cytosol)

6. D-Ribose 1,5-phosphomutase (rxn00778_c0), EC 5.4.2.2
   Ribose 1-phosphate <=> ribose-5-phosphate  (cytosol)
   Genes: QUHV01000001_1_7

7. dATP:D-glucose 6-phosphotransferase (rxn00841_c0), EC 2.7.1.1, 2.7.1.2
   D-Glucose + dATP => H+ + D-glucose-6-phosphate + dADP  (cytosol)

8. dATP:D-fructose 6-phosphotransferase (rxn00842_c0), EC 2.7.1.1, 2.7.1.2
   D-Fructose + dATP => H+ + D-fructose-6-phosphate + dADP  (cytosol)

9. ATP:D-mannose 6-phosphotransferase (rxn00975_c0), EC 2.7.1.1, 2.7.1.2
   ATP + D-Mannose => H+ + ADP + D-mannose-6-phosphate  (cytosol)

10. ITP:D-mannose 6-phosphotransferase (rxn00976_c0), EC 2.7.1.1, 2.7.1.2
   ITP + D-Mannose => H+ + IDP + D-mannose-6-phosphate  (cytosol)

11. dATP:D-mannose 6-phosphotransferase (rxn00978_c0), EC 2.7.1.1, 2.7.1.2
   dATP + D-Mannose => H+ + D-mannose-6-phosphate + dADP  (cytosol)

12. ATP:beta-D-glucose 6-phosphotransferase (rxn01169_c0), EC 2.7.1.1, 2.7.1.2
   beta-D-Glucose + ATP => H+ + ADP + beta-D-Glucose 6-phosphate  (cytosol)

13. alpha-D-glucose 1,6-phosphomutase (rxn12204_c0), EC 5.4.2.2
   Glucose-1-phosphate <=> beta-D-Glucose 6-phosphate  (cytosol)
   Genes: QUHV01000001_1_7

14. ATP:D-glucosamine 6-phosphotransferase (rxn01439_c0), EC 2.7.1.1, 2.7.1.2
   ATP + GLUM => H+ + ADP + D-Glucosamine phosphate  (cytosol)

15. ITP:D-glucosamine 6-phosphotransferase (rxn01442_c0), EC 2.7.1.1, 2.7.1.2
   ITP + GLUM => H+ + IDP + D-Glucosamine phosphate  (cytosol)

16. dATP:D-glucosamine 6-phosphotransferase (rxn01443_c0), EC 2.7.1.1, 2.7.1.2
   dATP + GLUM => H+ + D-Glucosamine phosphate + dADP  (cytosol)

17. ATP:D-hexose 6-phosphotransferase (rxn02042_c0), EC 2.7.1.1, 2.7.1.2
   ATP + D-Hexose => ADP + D-Hexose 6-phosphate  (cytosol)

18. ITP:D-hexose 6-phosphotransferase (rxn02043_c0), EC 2.7.1.1, 2.7.1.2
   ITP + D-Hexose => IDP + D-Hexose 6-phosphate  (cytosol)

19. dATP:D-hexose 6-phosphotransferase (rxn02044_c0), EC 2.7.1.1, 2.7.1.2
   dATP + D-Hexose => dADP + D-Hexose 6-phosphate  (cytosol)

20. ATP:D-hexose 6-phosphotransferase (rxn02057_c0), EC 2.7.1.1, 2.7.1.2
   ATP + Sorbitol => H+ + ADP + Sorbitol 6-phosphate  (cytosol)

21. ITP:D-hexose 6-phosphotransferase (rxn02059_c0), EC 2.7.1.1, 2.7.1.2
   ITP + Sorbitol => H+ + IDP + Sorbitol 6-phosphate  (cytosol)

22. dATP:D-hexose 6-phosphotransferase (rxn02060_c0), EC 2.7.1.1, 2.7.1.2
   dATP + Sorbitol => H+ + dADP + Sorbitol 6-phosphate  (cytosol)

23. alpha-D-Hexose 1-phosphate 1,6-phosphomutase (rxn02379_c0), EC 5.4.2.2
   alpha-D-Hexose 1-phosphate <=> alpha-D-Hexose 6-phosphate  (cytosol)
   Genes: QUHV01000001_1_7

24. ITP:D-glucose 6-phosphotransferase (rxn15058_c0), EC 2.7.1.1, 2.7.1.2
   ITP + ALPHA-D-GLUCOSE => H+ + IDP + 6-O-phosphonato-alpha-D-glucopyranose  (cytosol)

25. ITP:D-glucose 6-phosphotransferase (rxn15059_c0), EC 2.7.1.1, 2.7.1.2
   beta-D-Glucose + ITP => H+ + IDP + beta-D-Glucose 6-phosphate  (cytosol)

26. ATP:D-fructose 6-phosphotransferase (rxn15081_c0), EC 2.7.1.4
   ATP + D-Fructose => H+ + ADP + 6-O-phosphonato-beta-D-fructofuranose  (cytosol)

27. ITP:D-fructose 6-phosphotransferase (rxn15084_c0), EC 2.7.1.1, 2.7.1.2
   ITP + D-Fructose => H+ + IDP + 6-O-phosphonato-beta-D-fructofuranose  (cytosol)

28. D-Ribose 1,5-phosphomutase (rxn15115_c0), EC 5.4.2.2
   Ribose 1-phosphate <=> alpha-D-Ribose 5-phosphate  (cytosol)
   Genes: QUHV01000001_1_7

29. dATP:D-glucose 6-phosphotransferase (rxn15148_c0), EC 2.7.1.1, 2.7.1.2
   dATP + ALPHA-D-GLUCOSE => H+ + dADP + 6-O-phosphonato-alpha-D-glucopyranose  (cytosol)

30. dATP:D-glucose 6-phosphotransferase (rxn15149_c0), EC 2.7.1.1, 2.7.1.2
   beta-D-Glucose + dATP => H+ + dADP + beta-D-Glucose 6-phosphate  (cytosol)

31. dATP:D-fructose 6-phosphotransferase (rxn15150_c0), EC 2.7.1.1, 2.7.1.2
   D-Fructose + dATP => H+ + dADP + 6-O-phosphonato-beta-D-fructofuranose  (cytosol)

32. ATP:D-mannose 6-phosphotransferase (rxn15173_c0), EC 2.7.1.1, 2.7.1.2
   ATP + ALPHA-D-MANNOSE => H+ + ADP + D-mannose-6-phosphate  (cytosol)

33. ATP:D-mannose 6-phosphotransferase (rxn15174_c0), EC 2.7.1.1, 2.7.1.2
   ATP + beta-D-Mannose => H+ + ADP + D-mannose-6-phosphate  (cytosol)

34. ITP:D-mannose 6-phosphotransferase (rxn15175_c0), EC 2.7.1.1, 2.7.1.2
   ITP + ALPHA-D-MANNOSE => H+ + IDP + D-mannose-6-phosphate  (cytosol)

35. ITP:D-mannose 6-phosphotransferase (rxn15176_c0), EC 2.7.1.1, 2.7.1.2
   ITP + beta-D-Mannose => H+ + IDP + D-mannose-6-phosphate  (cytosol)

36. dATP:D-mannose 6-phosphotransferase (rxn15180_c0), EC 2.7.1.1, 2.7.1.2
   dATP + ALPHA-D-MANNOSE => H+ + D-mannose-6-phosphate + dADP  (cytosol)

37. dATP:D-mannose 6-phosphotransferase (rxn15181_c0), EC 2.7.1.1, 2.7.1.2
   dATP + beta-D-Mannose => H+ + D-mannose-6-phosphate + dADP  (cytosol)

38. ATP:alpha-D-glucose 6-phosphotransferase (rxn15249_c0), EC 2.7.1.1, 2.7.1.2
   ATP + ALPHA-D-GLUCOSE => H+ + ADP + 6-O-phosphonato-alpha-D-glucopyranose  (cytosol)

39. ATP:D-glucosamine 6-phosphotransferase (rxn15284_c0), EC 2.7.1.1, 2.7.1.2
   ATP + beta-D-Glucosamine => H+ + ADP + D-Glucosamine phosphate  (cytosol)

40. ITP:D-glucosamine 6-phosphotransferase (rxn15287_c0), EC 2.7.1.1, 2.7.1.2
   ITP + beta-D-Glucosamine => H+ + IDP + D-Glucosamine phosphate  (cytosol)

41. dATP:D-glucosamine 6-phosphotransferase (rxn15288_c0), EC 2.7.1.1, 2.7.1.2
   dATP + beta-D-Glucosamine => H+ + D-Glucosamine phosphate + dADP  (cytosol)

42. ATP:D-fructose 6-phosphotransferase (rxn15435_c0), EC 2.7.1.4
   ATP + FRUCTOSE => H+ + ADP + 6-O-phosphonato-beta-D-fructofuranose  (cytosol)